One subsystem of blankName (saracardoso/Metabolic_Models), a genome-scale metabolic model of Homo sapiens: 28 reactions and 10 genes.

- H+ + NADPH + O2 + vitamin D3 -> calcidiol + H2O + NADP+ in the mitochondria. MAR02117 (EC 1.14.13.-), encoded by CYP2E1 or CYP27A1. PMID 7937829. Closed in the default model.
- calcidiol + H+ + NADPH + O2 -> (24R)-24,25-dihydroxycalciol + H2O + NADP+ in the mitochondria. MAR02138 (EC 1.14.13.126), encoded by CYP24A1. PMID 12466393, 12485911.
- (24R)-24,25-dihydroxycalciol + H+ + NADH + O2 -> calcitetrol + H2O + NAD+ in the mitochondria. MAR02140 (EC 1.14.13.126), encoded by CYP24A1. Closed in the default model.
- calcitetrol + H+ + NADPH + O2 -> 24-oxo-1alpha,25-dihydroxyvitamin D3 + 2 H2O + NADP+ in the mitochondria. MAR02143 (EC 1.14.13.-), encoded by COQ6 or CYP2E1 or CYP4V2.
- 24-oxo-1alpha,25-dihydroxyvitamin D3 + H+ + NADPH + O2 -> 24-oxo-1alpha,23,25-trihydroxyvitamin D3 + H2O + NADP+ in the mitochondria. MAR02145 (EC 1.14.13.-), encoded by COQ6 or CYP2E1 or CYP4V2. PMID 11012668.
- (24R)-24,25-dihydroxycalciol + H+ + NADPH + O2 -> calcitetrol + H2O + NADP+ in the mitochondria. MAR08006, no gene assigned. Closed in the default model.
- (24R)-24,25-dihydroxycalciol + H+ + NADH + O2 -> 23S,25,26-trihydroxyvitamin D3 + H2O + NAD+ in the mitochondria. RE1309M (EC 3.4.24.16), encoded by CYP24A1. PMID 11012668.
- 23S,25,26-trihydroxyvitamin D3 + O2 -> 25-hydroxyvitamin D3-26,23-lactol + H2O2 in the mitochondria. MAR02134 (EC 1.14.13.-), encoded by COQ6 or CYP2E1 or CYP4V2. PMID 11012668.
- 25-hydroxyvitamin D3-26,23-lactol + O2 -> 25-hydroxyvitamin D3-26,23-lactone + H2O2 in the mitochondria. MAR02136 (EC 1.14.13.-), encoded by COQ6 or CYP2E1 or CYP4V2. PMID 11012668.
- calcidiol + H+ + NADPH + O2 -> calcitriol + H2O + NADP+ in the mitochondria. MAR08008, encoded by LRP2 and CUBN and CYP27B1 and GC. Closed in the default model.
- 23s,25-dihydroxyvitamin D3 + H2O + NADP+ -> calcidiol + H+ + NADPH + O2 in the mitochondria. MAR02130 (EC 1.14.13.-), encoded by COQ6 or CYP2E1 or CYP4V2. PMID 11012668. Closed in the default model.
- 23s,25-dihydroxyvitamin D3 + H+ + NADH + O2 -> 23S,25,26-trihydroxyvitamin D3 + H2O + NAD+ in the mitochondria. MAR02132 (EC 1.14.13.-), encoded by COQ6 or CYP2E1 or CYP4V2. PMID 11012668. Closed in the default model.
- H+ + NADPH + O2 + vitamin D2 -> 25-hydroxyvitamin D2 + H2O + NADP+ in the mitochondria. MAR07996 (EC 1.14.13.15), encoded by CYP27A1.
- 25-hydroxyvitamin D2 + H+ + NADPH + O2 -> 24R,25-dihyoxyvitamin D2 + H2O + NADP+ in the mitochondria. MAR07999 (EC 1.14.13.126), encoded by CYP24A1.
- 25-hydroxyvitamin D2 + H+ + NADPH + O2 -> 1-alpha,25-dihydroxyvitamin D2 + H2O + NADP+ in the mitochondria. MAR08004, encoded by LRP2 and CUBN and CYP27B1 and GC. Closed in the default model.
- previtamin D3 -> provitamin D3 in the cytosol. MAR08011, no gene assigned. Closed in the default model.
- provitamin D3 -> vitamin D3 in the cytosol. MAR02114, no gene assigned.
- H+ + NADPH + O2 + vitamin D3 -> calcidiol + H2O + NADP+ in the cytosol. MAR02115 (EC 1.14.13.159), encoded by CYP2R1. PMID 15465040, 7937829. Closed in the default model.
- calcidiol + H+ + NADPH + O2 -> calcitriol + H2O + NADP+ in the cytosol. MAR02118 (EC 1.14.13.13), encoded by LRP2 and CUBN and CYP27B1 and GC. PMID 11856765, 12855575. Closed in the default model.
- calcidiol + H+ + NADPH + O2 -> 23s,25-dihydroxyvitamin D3 + H2O + NADP+ in the cytosol. MAR02129 (EC 1.14.13.-), encoded by COQ6 or CYP2E1 or CYP4V2. PMID 11012668.
- 23s,25-dihydroxyvitamin D3 + H+ + NADH + O2 -> 23S,25,26-trihydroxyvitamin D3 + H2O + NAD+ in the cytosol. MAR02131 (EC 1.14.13.-), encoded by COQ6 or CYP2E1 or CYP4V2. PMID 11012668.
- 23S,25,26-trihydroxyvitamin D3 + O2 -> 25-hydroxyvitamin D3-26,23-lactol + H2O2 in the cytosol. MAR02133 (EC 1.14.13.-), encoded by COQ6 or CYP2E1 or CYP4V2. PMID 11012668.
- 25-hydroxyvitamin D3-26,23-lactol + O2 -> 25-hydroxyvitamin D3-26,23-lactone + H2O2 in the cytosol. MAR02135 (EC 1.14.13.-), encoded by COQ6 or CYP2E1 or CYP4V2. PMID 11012668.
- calcidiol + H+ + NADPH + O2 -> (24R)-24,25-dihydroxycalciol + H2O + NADP+ in the cytosol. MAR02137 (EC 1.14.13.126), encoded by CYP24A1. PMID 12466393, 12485911.
- (24R)-24,25-dihydroxycalciol + H+ + NADH + O2 -> calcitetrol + H2O + NAD+ in the cytosol. MAR02139 (EC 1.14.13.126), encoded by CYP24A1.
- calcitetrol + H+ + NADPH + O2 -> 24-oxo-1alpha,25-dihydroxyvitamin D3 + 2 H2O + NADP+ in the cytosol. MAR02142 (EC 1.14.13.-), encoded by COQ6 or CYP2E1 or CYP4V2.
- 24-oxo-1alpha,25-dihydroxyvitamin D3 + H+ + NADPH + O2 -> 24-oxo-1alpha,23,25-trihydroxyvitamin D3 + H2O + NADP+ in the cytosol. MAR02144 (EC 1.14.13.-), encoded by COQ6 or CYP2E1 or CYP4V2. PMID 11012668.
- previtamin D3 -> vitamin D3 in the cytosol. MAR08014, no gene assigned. Closed in the default model.

Subsystem: Vitamin D metabolism